Nicotinate and nicotinamide metabolism in Streptococcus pyogenes M1 476
Subsystem of 1207470.4 (emmamglass/Bacterial_Pathogens_GENRE_Database), a genome-scale metabolic model of Streptococcus pyogenes M1 476. It holds 13 reactions and 16 genes.
The model file names no subsystems; reactions are grouped by the subsystem or pathway that their identifiers have in BiGG, VMH, KEGG or MetaCyc, so a group may be only a fragment of its pathway.
Gene identifiers with a prefix, such as spya:A20_0190, appear to be sequence matches in KEGG and can belong to other species.

- NAD + H2O → Nicotinamide + ADPribose + H+ in the cytosol. Nadase (EC 3.2.2.5, 3.2.2.6), encoded by spya:A20_0190.
- Phosphate + N-Ribosylnicotinamide ⇌ H+ + Nicotinamide + Ribose 1-phosphate in the cytosol. N-Ribosylnicotinamide:orthophosphate ribosyltransferase (EC 2.4.2.1), encoded by spy:SPy_0892 or spy:SPy_0894.
- H2O + Nicotinamide ⇌ NH3 + Niacin in the cytosol. Nicotinamidase (EC 3.5.1.19, 3.5.1.4), encoded by ast:Asulf_01056.
- Nicotinate D-ribonucleoside + Phosphate ⇌ Niacin + H+ + Ribose 1-phosphate in the cytosol. Nicotinate D-ribonucleoside:orthophosphate ribosyltransferase (EC 2.4.2.1), encoded by spy:SPy_0892 or spy:SPy_0894.
- PPi + Nicotinate ribonucleotide ⇌ PRPP + Niacin in the cytosol. Nicotinate Phosphoribosyltransferase (EC 2.4.2.11), encoded by spy:SPy_1653 or aaxa:NCTC10138_01451.
- ATP + NAD ⇌ NADP + ADP + H+ in the cytosol. Rxnbwi-19.X (EC 2.7.1.23), encoded by spy:SPy_1126.
- Nicotinamide ribonucleotide + H2O ⇌ Phosphate + N-Ribosylnicotinamide in the cytosol. Nicotinamide ribonucleotide phosphohydrolase (EC 3.1.3.5), encoded by spy:SPy_0872 or paee:R70331_06225 or bih:BIP78_1623.
- ATP + N-Ribosylnicotinamide ⇌ ADP + H+ + Nicotinamide ribonucleotide in the cytosol. ATP:N-ribosylnicotinamide 5'-phosphotransferase (EC 2.7.1.22), encoded by smf:Smon_0517.
- ATP + Nicotinamide ribonucleotide ⇌ NAD + PPi in the cytosol. Atp:Nicotinamide-Nucleotide Adenylyltransferase, Nucleus (EC 2.7.7.1, 2.7.7.18), encoded by lbw:C3V36_10360 or mul:MUL_3692 or smf:Smon_0517 or sdq:SDSE167_0403.
- H2O + Nicotinamide ribonucleotide ⇌ NH3 + Nicotinate ribonucleotide in the cytosol. Nicotinamide-D-ribonucleotide amidohydrolase (EC 3.5.1.42), encoded by spy:SPy_2117.
- Nicotinate ribonucleotide + H2O → Nicotinate D-ribonucleoside + Phosphate in the cytosol. Nicotinate D-ribonucleotide phosphohydrolase (EC 3.1.3.5), encoded by spy:SPy_0872 or paee:R70331_06225 or bih:BIP78_1623.
- ATP + Nicotinate ribonucleotide → Deamido-NAD + PPi in the cytosol. Atp:Nicotinamide-Nucleotide Adenylyltransferase, Nucleus (EC 2.7.7.1, 2.7.7.18), encoded by lbw:C3V36_10360 or mul:MUL_3692 or smf:Smon_0517 or sdq:SDSE167_0403.
- ATP + NH3 + Deamido-NAD → NAD + PPi + AMP + 2 H+ in the cytosol. Nad(+) Synthetase (EC 6.3.1.5, 6.3.5.1), encoded by spy:SPy_1652.